Cardiolipin Biosynthesis CL(i-12:0/i-19:0/i-12:0/i-21:0) (SMP0053447, PW054355)

Organism: Homo sapiens
Category: Disease

Reactions:
1. NADH + Dihydroxyacetone phosphate + Hydrogen Ion => NAD + Glycerol 3-phosphate; catalyst: Glycerol-3-phosphate dehydrogenase [NAD(+)], cytoplasmic (GPD1)
2. Isododecanoyl-CoA + Glycerol 3-phosphate => Coenzyme A + LPA(i-12:0/0:0); catalyst: Glycerol-3-phosphate acyltransferase 1, mitochondrial (GPAM)
3. LPA(i-12:0/0:0) + Isononadecanoyl-CoA => Coenzyme A + PA(i-12:0/i-19:0); catalyst: 1-acyl-sn-glycerol-3-phosphate acyltransferase epsilon (AGPAT5)
4. Cytidine triphosphate + PA(i-12:0/i-19:0) => CDP-DG(i-12:0/i-19:0) + Pyrophosphate; catalyst: Phosphatidate cytidylyltransferase 2 (CDS2); EC 2.7.7.41
5. CDP-DG(i-12:0/i-19:0) + Glycerol 3-phosphate => Cytidine monophosphate + PGP(i-12:0/i-19:0); catalyst: CDP-diacylglycerol--glycerol-3-phosphate 3-phosphatidyltransferase, mitochondrial (PGS1); EC 2.7.8.5
6. Water + PGP(i-12:0/i-19:0) => PG(i-12:0/i-19:0) + Phosphate; catalyst: Phosphatidylglycerophosphatase and protein-tyrosine phosphatase 1 (PTPMT1)
7. CDP-DG(i-12:0/i-21:0) + PG(i-12:0/i-19:0) => Cytidine monophosphate + CL(i-12:0/i-19:0/i-12:0/i-21:0); catalyst: Cardiolipin synthase (CRLS1)

Linked pathways:
Glycolysis via Dihydroxyacetone phosphate

Proteins:
Phosphatidate cytidylyltransferase 2 (CDS2, O95674); Cardiolipin synthase (CRLS1, Q9UJA2); CDP-diacylglycerol--glycerol-3-phosphate 3-phosphatidyltransferase, mitochondrial (PGS1, Q32NB8); Glycerol-3-phosphate acyltransferase 1, mitochondrial (GPAM, Q9HCL2); Glycerol-3-phosphate dehydrogenase [NAD(+)], cytoplasmic (GPD1, P21695); Phosphatidylglycerophosphatase and protein-tyrosine phosphatase 1 (PTPMT1, Q8WUK0); 1-acyl-sn-glycerol-3-phosphate acyltransferase epsilon (AGPAT5, Q9NUQ2)

Metabolites:
CDP-DG(i-12:0/i-19:0); CDP-DG(i-12:0/i-21:0); CL(i-12:0/i-19:0/i-12:0/i-21:0); Coenzyme A; Cytidine monophosphate; Cytidine triphosphate; Dihydroxyacetone phosphate; Glycerol 3-phosphate; Hydrogen Ion; Isododecanoyl-CoA; Isononadecanoyl-CoA; LPA(i-12:0/0:0); NAD; NADH; PA(i-12:0/i-19:0); PG(i-12:0/i-19:0); PGP(i-12:0/i-19:0); Phosphate; Pyrophosphate; Water

Summary:
Cardiolipin (CL) is an important component of the inner mitochondrial membrane where it constitutes about 20% of the total lipid composition. It is essential for the optimal function of numerous enzymes that are involved in mitochondrial energy metabolism. (Wikipedia) Cardiolipin biosynthesis occurs mainly in the mitochondria, but there also exists an alternative synthesis route for CDP-diacylglycerol that takes place in the endoplasmic reticulum. This second route may supplement this pathway. All membrane-localized enzymes are coloured dark green in the image. First, dihydroxyacetone phosphate (or glycerone phosphate) from glycolysis is used by the cytosolic enzyme glycerol-3-phosphate dehydrogenase [NAD(+)] to synthesize sn-glycerol 3-phosphate. Second, the mitochondrial outer membrane enzyme glycerol-3-phosphate acyltransferase esterifies an acyl-group to the sn-1 position of sn-glycerol 3-phosphate to form 1-acyl-sn-glycerol 3-phosphate (lysophosphatidic acid or LPA). Third, the enzyme 1-acyl-sn-glycerol-3-phosphate acyltransferase converts LPA into phosphatidic acid (PA or 1,2-diacyl-sn-glycerol 3-phosphate) by esterifying an acyl-group to the sn-2 position of the glycerol backbone. PA is then transferred to the inner mitochondrial membrane to continue cardiolipin synthesis. Fourth, magnesium-dependent phosphatidate cytidylyltransferase catalyzes the conversion of PA into CDP-diacylglycerol. Fifth, CDP-diacylglycerol--glycerol-3-phosphate 3-phosphatidyltransferase synthesizes phosphatidylglycerophosphate (PGP). Sixth, phosphatidylglycerophosphatase and protein-tyrosine phosphatase dephosphorylates PGP to form phosphatidylglycerol (PG). Last, cardiolipin synthase catalyzes the synthesis of cardiolipin by transferring a phosphatidyl group from a second CDP-diacylglycerol to PG. It requires a divalent metal cation cofactor. Newly synthesized cardiolipins undergo remodeling, a process carried out by the enzyme tafazzin. A mutated tafazzin gene disrupts this post-synthetic remodeling and causes Barth syndrome (BTHS), an X-linked human disease (PMID: 16973164). BTHS patients seem to lack acyl specificity and consequently, many potential cardiolipin species can exist (PMID: 16226238).

References:
PMID 16678169, PMID 21173190, PMID 22409430, PMID 18238778, PMID 16460752, PMID 24549054, PMID 7772607, PMID 14702039, PMID 17974005